A KEGG organism pathway
Organism: Burkholderia thailandensis E444 (Prokaryotes > Bacteria > Betaproteobacteria > Burkholderia)
The steps and any description are KEGG's general ones. This genome's genes are matched to them by orthology.

Reaction sequence 1 (genes listed for only part of it):
(1) Acetyl-CoA <=> Acetoacetyl-CoA. 2 Acetyl-CoA <=> CoA + Acetoacetyl-CoA (R00238, EC 2.3.1.9). Catalysed by acetyl-CoA C-acetyltransferase: BTJ_2365, BTJ_584, BTJ_692, BTJ_697, BTJ_2120.
(2) Acetoacetyl-CoA + Acetyl-CoA => (S)-3-Hydroxy-3-methylglutaryl-CoA. Reaction R01978. No gene is listed for this step.
(3) (S)-3-Hydroxy-3-methylglutaryl-CoA => Acetoacetate + Acetyl-CoA. (S)-3-Hydroxy-3-methylglutaryl-CoA <=> Acetyl-CoA + Acetoacetate (R01360, EC 4.1.3.4). Catalysed by hydroxymethylglutaryl-CoA lyase: BTJ_2151.
(4) Acetoacetate <=> (R)-3-Hydroxybutanoate. (R)-3-Hydroxybutanoate + NAD+ <=> Acetoacetate + NADH + H+ (R01361, EC 1.1.1.30). Catalysed by 3-hydroxybutyrate dehydrogenase: BTJ_3968, BTJ_4340.
(5) From the product of step 3: Acetoacetate => Acetone. Acetoacetate <=> Acetone + CO2 (R01366, EC 4.1.1.4). Catalysed by acetoacetate decarboxylase: BTJ_4341.

Reaction sequence 2 (genes listed for only part of it):
(1) L-Glutamate => 4-Aminobutanoate. Reaction R00261. No gene is listed for this step.
(2) 4-Aminobutanoate <=> Succinate semialdehyde. 4-Aminobutanoate + 2-Oxoglutarate <=> Succinate semialdehyde + L-Glutamate (R01648, EC 2.6.1.19). Catalysed by 4-aminobutyrate aminotransferase: gabT (BTJ_4055).
(3) Succinate semialdehyde => Succinate. Succinate semialdehyde + NAD+ + H2O <=> Succinate + NADH + H+ (R00713, EC 1.2.1.16). Catalysed by succinate-semialdehyde dehydrogenase / glutarate-semialdehyde dehydrogenase: gabD (BTJ_4056). Alternatively: Succinate semialdehyde + NADP+ + H2O <=> Succinate + NADPH + H+ (R00714, EC 1.2.1.16, 1.2.1.79). Catalysed by succinate-semialdehyde dehydrogenase / glutarate-semialdehyde dehydrogenase: gabD.

Further reactions:
Acetoacetate <=> Acetoacetyl-CoA. Succinyl-CoA + Acetoacetate <=> Succinate + Acetoacetyl-CoA (R00410, EC 2.8.3.5). Catalysed by 3-oxoacid CoA-transferase subunit A: BTJ_1036; 3-oxoacid CoA-transferase subunit B: BTJ_1035.
Propan-2-ol <=> Acetone. Propan-2-ol + NAD+ <=> Acetone + NADH + H+ (R10703, EC 1.1.1.-). Catalysed by alcohol dehydrogenase: BTJ_3477.
Succinate <=> Fumarate. Quinone + Succinate <=> Hydroquinone + Fumarate (R02164, EC 1.3.5.1). Catalysed by succinate dehydrogenase flavoprotein subunit: sdhA (BTJ_4986); succinate dehydrogenase iron-sulfur subunit: BTJ_4690, BTJ_4987; succinate dehydrogenase cytochrome b subunit: sdhC (BTJ_4984); succinate dehydrogenase membrane anchor subunit: sdhD (BTJ_4985).
(R)-Malate <=> Pyruvate. (R)-Malate + NAD+ <=> Pyruvate + CO2 + NADH + H+ (R00215, EC 1.1.1.83). Catalysed by tartrate dehydrogenase/decarboxylase / D-malate dehydrogenase: BTJ_4334.
Pyruvate => (S)-2-Acetolactate. (S)-2-Acetolactate + CO2 <=> 2 Pyruvate (R00226, EC 2.2.1.6). Catalysed by acetolactate synthase I/II/III large subunit: BTJ_2513, BTJ_4820, ilvB (BTJ_1363), BTJ_3414, BTJ_3904; acetolactate synthase I/III small subunit: ilvN (BTJ_1362).
Diacetyl => (S)-Acetoin. Diacetyl + NADH + H+ <=> (S)-Acetoin + NAD+ (R09078, EC 1.1.1.304). Catalysed by meso-butanediol dehydrogenase / (S,S)-butanediol dehydrogenase / diacetyl reductase: BTJ_2373.
(S)-Acetoin <=> (S,S)-Butane-2,3-diol. (S,S)-Butane-2,3-diol + NAD+ <=> (S)-Acetoin + NADH + H+ (R03707, EC 1.1.1.76). Catalysed by meso-butanediol dehydrogenase / (S,S)-butanediol dehydrogenase / diacetyl reductase: BTJ_2373.
Butanal => Butanoyl-CoA. Butanal + CoA + NAD+ <=> Butanoyl-CoA + NADH + H+ (R01172, EC 1.2.1.10). Catalysed by acetaldehyde dehydrogenase: BTJ_4895.
Crotonoyl-CoA => Butanoyl-CoA. Butanoyl-CoA + NAD+ <=> Crotonoyl-CoA + NADH + H+ (R01171, EC 1.3.1.44). Catalysed by enoyl-[acyl-carrier protein] reductase / trans-2-enoyl-CoA reductase (NAD+): BTJ_1100.
Crotonoyl-CoA <=> (S)-3-Hydroxybutanoyl-CoA. (S)-3-Hydroxybutanoyl-CoA <=> Crotonoyl-CoA + H2O (R03026, EC 4.2.1.17). Catalysed by enoyl-CoA hydratase: BTJ_2863; 3-hydroxyacyl-CoA dehydrogenase / enoyl-CoA hydratase / 3-hydroxybutyryl-CoA epimerase: BTJ_2364.
(S)-3-Hydroxybutanoyl-CoA <=> Acetoacetyl-CoA. (S)-3-Hydroxybutanoyl-CoA + NAD+ <=> Acetoacetyl-CoA + NADH + H+ (R01975, EC 1.1.1.35). Catalysed by 3-hydroxyacyl-CoA dehydrogenase / enoyl-CoA hydratase / 3-hydroxybutyryl-CoA epimerase: BTJ_2364; 3-hydroxyacyl-CoA dehydrogenase: BTJ_582, BTJ_1898, BTJ_2072.
(S)-3-Hydroxybutanoyl-CoA <=> Acetoacetyl-CoA. (S)-3-Hydroxybutanoyl-CoA + NADP+ <=> Acetoacetyl-CoA + NADPH + H+ (R01976, EC 1.1.1.157). Catalysed by 3-hydroxybutyryl-CoA dehydrogenase: BTJ_4667.
(S)-3-Hydroxybutanoyl-CoA <=> (R)-3-Hydroxybutanoyl-CoA (R03276, EC 5.1.2.3). Catalysed by 3-hydroxyacyl-CoA dehydrogenase / enoyl-CoA hydratase / 3-hydroxybutyryl-CoA epimerase: BTJ_2364.
(R)-3-Hydroxybutanoyl-CoA <=> Acetoacetyl-CoA. (R)-3-Hydroxybutanoyl-CoA + NADP+ <=> Acetoacetyl-CoA + NADPH + H+ (R01977, EC 1.1.1.36). Catalysed by acetoacetyl-CoA reductase: phbB-1 (BTJ_693), phbB-1 (BTJ_4786).
(R)-3-Hydroxybutanoyl-CoA <=> Poly-beta-hydroxybutyrate. n (R)-3-Hydroxybutanoyl-CoA <=> Poly-beta-hydroxybutyrate + n CoA (R04254, EC 2.3.1.304). Catalysed by poly[(R)-3-hydroxyalkanoate] polymerase subunit PhaC: BTJ_4745, phbC (BTJ_691).
Poly-beta-hydroxybutyrate <=> (R)-3-((R)-3-Hydroxybutanoyloxy)butanoate. Poly-beta-hydroxybutyrate + H2O <=> Poly[(R)-3-hydroxybutanoate]x + (R)-3-((R)-3-Hydroxybutanoyloxy)butanoate (R05118, EC 3.1.1.75). Catalysed by poly(3-hydroxybutyrate) depolymerase: phaZ (BTJ_1439), BTJ_1141.
(R)-3-((R)-3-Hydroxybutanoyloxy)butanoate <=> (R)-3-Hydroxybutanoate. (R)-3-((R)-3-Hydroxybutanoyloxy)butanoate + H2O <=> 2 (R)-3-Hydroxybutanoate (R00048, EC 3.1.1.22). Catalysed by hydroxybutyrate-dimer hydrolase: phaZ2 (BTJ_3182).
4-Hydroxybutanoic acid <=> Succinate semialdehyde. 4-Hydroxybutanoic acid + NAD+ <=> Succinate semialdehyde + NADH + H+ (R01644, EC 1.1.1.61). Catalysed by 4-hydroxybutyrate dehydrogenase: BTJ_1083.
Succinyl-CoA <=> Succinate. Succinyl-CoA + Acetate <=> Acetyl-CoA + Succinate (R10343, EC 2.8.3.18). Catalysed by succinyl-CoA:acetate CoA-transferase: BTJ_3815.
meso-2,3-Butanediol <=> (R)-Acetoin. meso-2,3-Butanediol + NAD+ <=> (R)-Acetoin + NADH + H+ (R10505, EC 1.1.1.-). Catalysed by meso-butanediol dehydrogenase / (S,S)-butanediol dehydrogenase / diacetyl reductase: BTJ_2373.

Name of this pathway: Butanoate metabolism - Burkholderia thailandensis E444
KEGG pathway btj00650
Class: Metabolism > Carbohydrate metabolism
